Degradation of flavonoids - Pseudomonas putida GB-1
KEGG pathway ppg00946
Organism: Pseudomonas putida GB-1 (Prokaryotes > Bacteria > other Gammaproteobacteria > Pseudomonas)
Genes are placed on KEGG's reference pathway by orthology. The organism may not use every step.
Class: Metabolism > Biosynthesis of other secondary metabolites

[Reactions]
  Daidzin => Daidzein. Daidzin + H2O <=> Daidzein + beta-D-Glucose (R13051, EC 3.2.1.21). Catalysed by beta-glucosidase: PputGB1_4408.
  Genistin => Genistein. Genistin + H2O <=> Genistein + beta-D-Glucose (R13052, EC 3.2.1.21). Catalysed by beta-glucosidase: PputGB1_4408.
  Isoquercitrin => Quercetin. Isoquercitrin + H2O <=> Quercetin + beta-D-Glucose (R13065, EC 3.2.1.21). Catalysed by beta-glucosidase: PputGB1_4408.
  Naringenin 7-O-beta-D-glucoside => Naringenin. Naringenin 7-O-beta-D-glucoside + H2O <=> Naringenin + beta-D-Glucose (R13081, EC 3.2.1.21). Catalysed by beta-glucosidase: PputGB1_4408.
